One subsystem of BT (mendessoares/MMinte), a genome-scale metabolic model of Bacteroides thetaiotaomicron VPI-5482: 109 reactions and 22 genes.
The model file names no subsystems; reactions are grouped by the subsystem or pathway that their identifiers have in BiGG, VMH, KEGG or MetaCyc, so a group may be only a fragment of its pathway.

1. 14-methyl-hexa-decanoyl-ACP[acyl-carrier-protein] transferase
   14mpalmACP + Coenzyme A ⇌ ACP + aihpdcoa  (cytosol)
   Genes: BT_0789

2. 2-methylbutanoyl-CoA[acyl-carrier-protein] transferase
   2-Methylbutanoyl-CoA + ACP ⇌ 2-methylbutyryl-ACP + Coenzyme A  (cytosol)
   Genes: BT_0789

3. 12-methyl-tetra-decanoyl-ACP[acyl-carrier-protein] transferase
   12mmyrsACP + Coenzyme A ⇌ ACP + aipdcoa  (cytosol)
   Genes: BT_0789

4. 2-methylpropionyl-CoA[acyl-carrier-protein] transferase
   ACP + Isobutyryl-CoA ⇌ 2mpropACP + Coenzyme A  (cytosol)
   Genes: BT_0789

5. 14-methyl-pentadecanoyl-ACP[acyl-carrier-protein] transferase
   14mpentdecACP + Coenzyme A ⇌ ACP + ihdcoa  (cytosol)
   Genes: BT_0789

6. 15-methyl-hexa-decanoyl-ACP[acyl-carrier-protein] transferase
   15mpalmACP + Coenzyme A ⇌ ACP + ihpdcoa  (cytosol)
   Genes: BT_0789

7. 13-methyl-tetra-decanoyl-ACP[acyl-carrier-protein] transferase
   13mmyrsACP + Coenzyme A ⇌ ACP + ipdcoa  (cytosol)
   Genes: BT_0789

8. 12-methyl-tridecanoyl-ACP[acyl-carrier-protein] transferase
   12mtridecACP + Coenzyme A ⇌ ACP + itdcoa  (cytosol)
   Genes: BT_0789

9. 3-methylbutanoyl-CoA[acyl-carrier-protein] transferase
   ACP + Isovaleryl-CoA ⇌ 3mbutACP + Coenzyme A  (cytosol)
   Genes: BT_0789

10. hexadecanoyl-ACP[acyl-carrier-protein] transferase
   Coenzyme A + Palmitoyl-ACP (n-C16:0ACP) ⇌ ACP + Palmitoyl-CoA (n-C16:0CoA)  (cytosol)
   Genes: BT_0789

11. stearyl-ACP[acyl-carrier-protein] transferase
   Coenzyme A + Octadecanoyl-ACP (n-C18:0ACP) ⇌ ACP + Stearoyl-CoA (n-C18:0CoA)  (cytosol)
   Genes: BT_0789

12. tetradecanoyl-ACP[acyl-carrier-protein] transferase
   Coenzyme A + Myristoyl-ACP (n-C14:0ACP) ⇌ ACP + Tetradecanoyl-CoA (n-C14:0CoA)  (cytosol)
   Genes: BT_0789

13. myristoyl-1-acylglycerol-3-phosphate O-acyltransferase
   1-tetradecanoyl-sn-glycerol 3-phosphate + Tetradecanoyl-CoA (n-C14:0CoA) → Coenzyme A + 1,2-ditetradecanoyl-sn-glycerol 3-phosphate  (cytosol)
   Genes: BT_0243 or BT_4462

14. CDP-diacylglycerol synthetase (n-C14:0), EC 2.7.7.41
   CTP C9H12N3O14P3 + H+ + 1,2-ditetradecanoyl-sn-glycerol 3-phosphate → CDP-1,2-ditetradecanoylglycerol + Diphosphate  (cytosol)
   Genes: BT_4006 or BT_4463

15. Phosphatidylglycerol synthase (n-C14:0)
   CDP-1,2-ditetradecanoylglycerol + Glycerol 3-phosphate → CMP C9H12N3O8P + H+ + Phosphatidylglycerophosphate (ditetradecanoyl, n-C14:0)  (cytosol)
   Genes: BT_1523 or BT_4464

16. phosphatidylglycerol phosphate phosphatase (n-C14:0)
   H2O + Phosphatidylglycerophosphate (ditetradecanoyl, n-C14:0) → Phosphatidylglycerol (ditetradecanoyl, n-C14:0) + Phosphate  (cytosol)
   Genes: BT_1525

17. myristoyl-cardiolipin synthase
   2 Phosphatidylglycerol (ditetradecanoyl, n-C14:0) ⇌ Cardiolipin (tetratetradecanoyl, n-C14:0) + Glycerol  (cytosol)
   Genes: BT_2046 or BT_2382 or BT_3978

18. palmitoyl-cardiolipin synthase
   2 Phosphatidylglycerol (dihexadecanoyl, n-C16:0) ⇌ Cardiolipin (tetrahexadecanoyl, n-C16:0) + Glycerol  (cytosol)
   Genes: BT_2046 or BT_2382 or BT_3978

19. stearoyl-cardiolipin synthase
   2 Phosphatidylglycerol (dioctadecanoyl, n-C18:0) ⇌ Cardiolipin (tetraoctadecanoyl, n-C18:0) + Glycerol  (cytosol)
   Genes: BT_2046 or BT_2382 or BT_3978

20. anteisopentadecanoyl-cardiolipin synthase
   2 pgai15 ⇌ clpnai15 + Glycerol  (cytosol)
   Genes: BT_2046 or BT_2382 or BT_3978

21. anteisoheptadecanoyl-cardiolipin synthase
   2 pgai17 ⇌ clpnai17 + Glycerol  (cytosol)
   Genes: BT_2046 or BT_2382 or BT_3978

22. isotetradecanoyl-cardiolipin synthase
   2 pgi14 ⇌ clpni14 + Glycerol  (cytosol)
   Genes: BT_2046 or BT_2382 or BT_3978

23. isopentadecanoyl-cardiolipin synthase
   2 pgi15 ⇌ clpni15 + Glycerol  (cytosol)
   Genes: BT_2046 or BT_2382 or BT_3978

24. isohexadecanoyl-cardiolipin synthase
   2 pgi16 ⇌ clpni16 + Glycerol  (cytosol)
   Genes: BT_2046 or BT_2382 or BT_3978

25. isoheptadecanoyl-cardiolipin synthase
   2 pgi17 ⇌ clpni17 + Glycerol  (cytosol)
   Genes: BT_2046 or BT_2382 or BT_3978

26. Phosphatidylserine syntase (n-C14:0)
   CDP-1,2-ditetradecanoylglycerol + ser-L → CMP C9H12N3O8P + H+ + Phosphatidylserine (ditetradecanoyl, n-C14:0)  (cytosol)
   Genes: BT_2232

27. Phosphatidylserine decarboxylase (n-C14:0)
   H+ + Phosphatidylserine (ditetradecanoyl, n-C14:0) → CO2 + Phosphatidylethanolamine (ditetradecanoyl, n-C14:0)  (cytosol)
   Genes: BT_2231

28. stearoyl-1-acylglycerol-3-phosphate O-acyltransferase
   1-octadecanoyl-sn-glycerol 3-phosphate + Stearoyl-CoA (n-C18:0CoA) → Coenzyme A + 1,2-dioctadecanoyl-sn-glycerol 3-phosphate  (cytosol)
   Genes: BT_0243 or BT_4462

29. CDP-diacylglycerol synthetase (n-C18:0), EC 2.7.7.41
   CTP C9H12N3O14P3 + H+ + 1,2-dioctadecanoyl-sn-glycerol 3-phosphate → CDP-1,2-dioctadecanoylglycerol + Diphosphate  (cytosol)
   Genes: BT_4006 or BT_4463

30. Phosphatidylglycerol synthase (n-C18:0), EC 2.7.8.5
   CDP-1,2-dioctadecanoylglycerol + Glycerol 3-phosphate → CMP C9H12N3O8P + H+ + Phosphatidylglycerophosphate (dioctadecanoyl, n-C18:0)  (cytosol)
   Genes: BT_1523 or BT_4464

31. phosphatidylglycerol phosphate phosphatase (n-C18:0), EC 3.1.3.27
   H2O + Phosphatidylglycerophosphate (dioctadecanoyl, n-C18:0) → Phosphatidylglycerol (dioctadecanoyl, n-C18:0) + Phosphate  (cytosol)
   Genes: BT_1525

32. Phosphatidylserine syntase (n-C18:0), EC 2.7.8.8
   CDP-1,2-dioctadecanoylglycerol + ser-L → CMP C9H12N3O8P + H+ + Phosphatidylserine (dioctadecanoyl, n-C18:0)  (cytosol)
   Genes: BT_2232

33. Phosphatidylserine decarboxylase (n-C18:0), EC 4.1.1.65
   H+ + Phosphatidylserine (dioctadecanoyl, n-C18:0) → CO2 + Phosphatidylethanolamine (dioctadecanoyl, n-C18:0)  (cytosol)
   Genes: BT_2231

34. palmitoyl-1-acylglycerol-3-phosphate O-acyltransferase
   1-hexadecanoyl-sn-glycerol 3-phosphate + Palmitoyl-CoA (n-C16:0CoA) → Coenzyme A + 1,2-dihexadecanoyl-sn-glycerol 3-phosphate  (cytosol)
   Genes: BT_0243 or BT_4462

35. CDP-diacylglycerol synthetase (n-C16:0), EC 2.7.7.41
   CTP C9H12N3O14P3 + H+ + 1,2-dihexadecanoyl-sn-glycerol 3-phosphate → CDP-1,2-dihexadecanoylglycerol + Diphosphate  (cytosol)
   Genes: BT_4006 or BT_4463

36. Phosphatidylglycerol synthase (n-C16:0), EC 2.7.8.5
   CDP-1,2-dihexadecanoylglycerol + Glycerol 3-phosphate → CMP C9H12N3O8P + H+ + Phosphatidylglycerophosphate (dihexadecanoyl, n-C16:0)  (cytosol)
   Genes: BT_1523 or BT_4464

37. phosphatidylglycerol phosphate phosphatase (n-C16:0), EC 3.1.3.27
   H2O + Phosphatidylglycerophosphate (dihexadecanoyl, n-C16:0) → Phosphatidylglycerol (dihexadecanoyl, n-C16:0) + Phosphate  (cytosol)
   Genes: BT_1525

38. Phosphatidylserine syntase (n-C16:0), EC 2.7.8.8
   CDP-1,2-dihexadecanoylglycerol + ser-L → CMP C9H12N3O8P + H+ + Phosphatidylserine (dihexadecanoyl, n-C16:0)  (cytosol)
   Genes: BT_2232

39. Phosphatidylserine decarboxylase (n-C16:0), EC 4.1.1.65
   H+ + Phosphatidylserine (dihexadecanoyl, n-C16:0) → CO2 + Phosphatidylethanolamine (dihexadecanoyl, n-C16:0)  (cytosol)
   Genes: BT_2231

40. isotetradecanoyl-1-acylglycerol-3-phosphate O-acyltransferase
   1itdecg3p + itdcoa → Coenzyme A + H+ + pai14  (cytosol)
   Genes: BT_0243 or BT_4462

41. isotetradecanoyl-phosphatidate cytidylyltransferase
   CTP C9H12N3O14P3 + H+ + pai14 → cdpditdecg + Diphosphate  (cytosol)
   Genes: BT_4006 or BT_4463

42. isotetradecanoyl-CDPdiacylglycerolsn-glycerol-3-phosphate 3-phosphatidyltransferase
   cdpditdecg + Glycerol 3-phosphate → CMP C9H12N3O8P + H+ + pgpi14  (cytosol)
   Genes: BT_1523 or BT_4464

43. isotetradecanoyl-Phosphatidylglycerophosphate phosphohydrolase
   H2O + pgpi14 → pgi14 + Phosphate  (cytosol)
   Genes: BT_1525

44. isotetradecanoyl-CDPdiacylglycerol-serine O-phosphatidyltransferase
   cdpditdecg + ser-L → CMP C9H12N3O8P + H+ + psi14  (cytosol)
   Genes: BT_2232

45. isotetradecanoyl-phosphatidylserine decarboxylase
   H+ + psi14 → CO2 + pei14  (cytosol)
   Genes: BT_2231

46. isotetradecanoyl-glycerol-3-phosphate O-acyltransferase
   Glycerol 3-phosphate + H+ + itdcoa → 1itdecg3p + Coenzyme A  (cytosol)

47. isopentadecanoyl-1-acylglycerol-3-phosphate O-acyltransferase
   1ipdecg3p + ipdcoa → Coenzyme A + H+ + pai15  (cytosol)
   Genes: BT_0243 or BT_4462

48. isopentadecanoyl-phosphatidate cytidylyltransferase
   CTP C9H12N3O14P3 + H+ + pai15 → cdpdipdecg + Diphosphate  (cytosol)
   Genes: BT_4006 or BT_4463

49. isopentadecanoyl-CDPdiacylglycerolsn-glycerol-3-phosphate 3-phosphatidyltransferase
   cdpdipdecg + Glycerol 3-phosphate → CMP C9H12N3O8P + H+ + pgpi15  (cytosol)
   Genes: BT_1523 or BT_4464

50. isopentadecanoyl-Phosphatidylglycerophosphate phosphohydrolase
   H2O + pgpi15 → pgi15 + Phosphate  (cytosol)
   Genes: BT_1525

51. isopentadecanoyl-CDPdiacylglycerol-serine O-phosphatidyltransferase
   cdpdipdecg + ser-L → CMP C9H12N3O8P + H+ + psi15  (cytosol)
   Genes: BT_2232

52. isopentadecanoyl-phosphatidylserine decarboxylase
   H+ + psi15 → CO2 + pei15  (cytosol)
   Genes: BT_2231

53. isopentadecanoyl-glycerol-3-phosphate O-acyltransferase
   Glycerol 3-phosphate + H+ + ipdcoa → 1ipdecg3p + Coenzyme A  (cytosol)

54. isoheptadecanoyl-1-acylglycerol-3-phosphate O-acyltransferase
   1ihpdecg3p + ihpdcoa → Coenzyme A + pai17  (cytosol)
   Genes: BT_0243 or BT_4462

55. isoheptadecanoyl-phosphatidate cytidylyltransferase
   CTP C9H12N3O14P3 + H+ + pai17 → cdpdihpdecg + Diphosphate  (cytosol)
   Genes: BT_4006 or BT_4463

56. isoheptadecanoyl-CDPdiacylglycerolsn-glycerol-3-phosphate 3-phosphatidyltransferase
   cdpdihpdecg + Glycerol 3-phosphate → CMP C9H12N3O8P + H+ + pgpi17  (cytosol)
   Genes: BT_1523 or BT_4464

57. isoheptadecanoyl-Phosphatidylglycerophosphate phosphohydrolase
   H2O + pgpi17 → pgi17 + Phosphate  (cytosol)
   Genes: BT_1525

58. isoheptadecanoyl-CDPdiacylglycerol-serine O-phosphatidyltransferase
   cdpdihpdecg + ser-L → CMP C9H12N3O8P + H+ + psi17  (cytosol)
   Genes: BT_2232

59. isoheptadecanoyl-phosphatidylserine decarboxylase
   H+ + psi17 → CO2 + pei17  (cytosol)
   Genes: BT_2231

60. isoheptadecanoyl-glycerol-3-phosphate O-acyltransferase
   Glycerol 3-phosphate + ihpdcoa → 1ihpdecg3p + Coenzyme A  (cytosol)

61. isohexadecanoyl-1-acylglycerol-3-phosphate O-acyltransferase
   1ihdecg3p + ihdcoa → Coenzyme A + H+ + pai16  (cytosol)
   Genes: BT_0243 or BT_4462

62. isohexadecanoyl-phosphatidate cytidylyltransferase
   CTP C9H12N3O14P3 + H+ + pai16 → cdpdihdecg + Diphosphate  (cytosol)
   Genes: BT_4006 or BT_4463

63. isohexadecanoyl-CDPdiacylglycerolsn-glycerol-3-phosphate 3-phosphatidyltransferase
   cdpdihdecg + Glycerol 3-phosphate → CMP C9H12N3O8P + H+ + pgpi16  (cytosol)
   Genes: BT_1523 or BT_4464

64. isohexadecanoyl-Phosphatidylglycerophosphate phosphohydrolase
   H2O + pgpi16 → pgi16 + Phosphate  (cytosol)
   Genes: BT_1525

65. isohexadecanoyl-CDPdiacylglycerol-serine O-phosphatidyltransferase
   cdpdihdecg + ser-L → CMP C9H12N3O8P + H+ + psi16  (cytosol)
   Genes: BT_2232

66. isohexadecanoyl-phosphatidylserine decarboxylase
   H+ + psi16 → CO2 + pei16  (cytosol)
   Genes: BT_2231

67. isohexadecanoyl-glycerol-3-phosphate O-acyltransferase
   Glycerol 3-phosphate + H+ + ihdcoa → 1ihdecg3p + Coenzyme A  (cytosol)

68. anteisopentadecanoyl-1-acylglycerol-3-phosphate O-acyltransferase
   1aipdecg3p + aipdcoa → Coenzyme A + H+ + paai15  (cytosol)
   Genes: BT_0243 or BT_4462

69. anteisopentadecanoyl-phosphatidate cytidylyltransferase
   CTP C9H12N3O14P3 + H+ + paai15 → cdpdaipdecg + Diphosphate  (cytosol)
   Genes: BT_4006 or BT_4463

70. anteisopentadecanoyl-CDPdiacylglycerolsn-glycerol-3-phosphate 3-phosphatidyltransferase
   cdpdaipdecg + Glycerol 3-phosphate → CMP C9H12N3O8P + H+ + pgpai15  (cytosol)
   Genes: BT_1523 or BT_4464

71. anteisopentadecanoyl-Phosphatidylglycerophosphate phosphohydrolase
   H2O + pgpai15 → pgai15 + Phosphate  (cytosol)
   Genes: BT_1525

72. anteisopentadecanoyl-CDPdiacylglycerol-serine O-phosphatidyltransferase
   cdpdaipdecg + ser-L → CMP C9H12N3O8P + H+ + psai15  (cytosol)
   Genes: BT_2232

73. anteisopentadecanoyl-phosphatidylserine decarboxylase
   H+ + psai15 → CO2 + peai15  (cytosol)
   Genes: BT_2231

74. anteisopentadecanoyl-glycerol-3-phosphate O-acyltransferase
   aipdcoa + Glycerol 3-phosphate + H+ → 1aipdecg3p + Coenzyme A  (cytosol)

75. anteisoheptadecanoyl-1-acylglycerol-3-phosphate O-acyltransferase
   1aihpdecg3p + aihpdcoa → Coenzyme A + paai17  (cytosol)
   Genes: BT_0243 or BT_4462

76. anteisoheptadecanoyl-phosphatidate cytidylyltransferase
   CTP C9H12N3O14P3 + H+ + paai17 → cdpdaihpdecg + Diphosphate  (cytosol)
   Genes: BT_4006 or BT_4463

77. anteisoheptadecanoyl-CDPdiacylglycerolsn-glycerol-3-phosphate 3-phosphatidyltransferase
   cdpdaihpdecg + Glycerol 3-phosphate → CMP C9H12N3O8P + H+ + pgpai17  (cytosol)
   Genes: BT_1523 or BT_4464

78. anteisoheptadecanoyl-Phosphatidylglycerophosphate phosphohydrolase
   H2O + pgpai17 → pgai17 + Phosphate  (cytosol)
   Genes: BT_1525

79. anteisoheptadecanoyl-CDPdiacylglycerol-serine O-phosphatidyltransferase
   cdpdaihpdecg + ser-L → CMP C9H12N3O8P + H+ + psai17  (cytosol)
   Genes: BT_2232

80. anteisoheptadecanoyl-phosphatidylserine decarboxylase
   H+ + psai17 → CO2 + peai17  (cytosol)
   Genes: BT_2231

81. anteisoheptadecanoyl-glycerol-3-phosphate O-acyltransferase
   aihpdcoa + Glycerol 3-phosphate → 1aihpdecg3p + Coenzyme A  (cytosol)

82. aldose reductase (acetol)
   Acetol cytosol + H+ + Nicotinamide adenine dinucleotide - reduced → (R)-Propane-1,2-diol + Nicotinamide adenine dinucleotide  (cytosol)
   Genes: BT_3617 or BT_4424

83. diacylglycerol kinase (n-C16:0), EC 2.7.1.107
   1,2-Diacyl-sn-glycerol (dihexadecanoyl, n-C16:0) + ATP C10H12N5O13P3 → ADP C10H12N5O10P2 + H+ + 1,2-dihexadecanoyl-sn-glycerol 3-phosphate  (cytosol)

84. Glycerophosphodiester phosphodiesterase (Glycerophosphocholine), EC 3.1.4.2, 3.1.4.46
   Sn-Glycero-3-phosphocholine + H2O → Choline C5H14NO + Glycerol 3-phosphate + H+  (cytosol)
   Genes: BT_0442 or BT_0550 or BT_0195 or BT_3162 or BT_4727

85. Choline kinase, EC 2.7.1.32
   ATP C10H12N5O13P3 + Choline C5H14NO → ADP C10H12N5O10P2 + Choline phosphate C5H13NO4P + H+  (cytosol)

86. choline phosphate cytididyltransferase, EC 2.7.7.15
   Choline phosphate C5H13NO4P + CTP C9H12N3O14P3 + H+ → CDPcholine C14H25N4O11P2 + Diphosphate  (cytosol)
   Genes: BT_1721

87. glycerol-3-phosphate acyltransferase (C12:0), EC 2.3.1.15
   Dodecanoyl-ACP (n-C12:0ACP) + Glycerol 3-phosphate → 1-dodecanoyl-sn-glycerol 3-phosphate + ACP  (cytosol)

88. 1-tetradecanoyl-sn-glycerol 3-phosphate O-acyltransferase (n-C12:0), EC 2.3.1.51
   1-dodecanoyl-sn-glycerol 3-phosphate + Dodecanoyl-ACP (n-C12:0ACP) → ACP + 1,2-didodecanoyl-sn-glycerol 3-phosphate  (cytosol)
   Genes: BT_0243 or BT_4462

89. CDP-diacylglycerol synthetase (n-C12:0), EC 2.7.7.41
   CTP C9H12N3O14P3 + H+ + 1,2-didodecanoyl-sn-glycerol 3-phosphate → CDP-1,2-didodecanoylglycerol + Diphosphate  (cytosol)
   Genes: BT_4006 or BT_4463

90. Phosphatidylglycerol synthase (n-C12:0), EC 2.7.8.5
   CDP-1,2-didodecanoylglycerol + Glycerol 3-phosphate → CMP C9H12N3O8P + H+ + Phosphatidylglycerophosphate (didodecanoyl, n-C12:0)  (cytosol)
   Genes: BT_1523 or BT_4464

91. phosphatidylglycerol phosphate phosphatase (n-C14:0), EC 3.1.3.27
   H2O + Phosphatidylglycerophosphate (didodecanoyl, n-C12:0) → Phosphatidylglycerol (didodecanoyl, n-C12:0) + Phosphate  (cytosol)
   Genes: BT_1525

92. Phosphatidylserine syntase (n-C12:0), EC 2.7.8.8
   CDP-1,2-didodecanoylglycerol + ser-L → CMP C9H12N3O8P + H+ + Phosphatidylserine (didodecanoyl, n-C12:0)  (cytosol)
   Genes: BT_2232

93. Phosphatidylserine decarboxylase (n-C12:0), EC 4.1.1.65
   H+ + Phosphatidylserine (didodecanoyl, n-C12:0) → CO2 + Phosphatidylethanolamine (didodecanoyl, n-C12:0)  (cytosol)
   Genes: BT_2231

94. glycerol-3-phosphate acyltransferase (C14:0), EC 2.3.1.15
   Glycerol 3-phosphate + Myristoyl-ACP (n-C14:0ACP) → 1-tetradecanoyl-sn-glycerol 3-phosphate + ACP  (cytosol)

95. 1-tetradecanoyl-sn-glycerol 3-phosphate O-acyltransferase (n-C14:0), EC 2.3.1.51
   1-tetradecanoyl-sn-glycerol 3-phosphate + Myristoyl-ACP (n-C14:0ACP) → ACP + 1,2-ditetradecanoyl-sn-glycerol 3-phosphate  (cytosol)
   Genes: BT_0243 or BT_4462

96. glycerol-3-phosphate acyltransferase (C16:0), EC 2.3.1.15
   Glycerol 3-phosphate + Palmitoyl-ACP (n-C16:0ACP) → 1-hexadecanoyl-sn-glycerol 3-phosphate + ACP  (cytosol)

97. 1-hexadecanoyl-sn-glycerol 3-phosphate O-acyltransferase (n-C16:0), EC 2.3.1.51
   1-hexadecanoyl-sn-glycerol 3-phosphate + Palmitoyl-ACP (n-C16:0ACP) → ACP + 1,2-dihexadecanoyl-sn-glycerol 3-phosphate  (cytosol)
   Genes: BT_0243 or BT_4462

98. glycerol-3-phosphate acyltransferase (C18:0), EC 2.3.1.15
   Glycerol 3-phosphate + Octadecanoyl-ACP (n-C18:0ACP) → 1-octadecanoyl-sn-glycerol 3-phosphate + ACP  (cytosol)

99. 1-octadecanoyl-sn-glycerol 3-phosphate O-acyltransferase (n-C18:0), EC 2.3.1.51
   1-octadecanoyl-sn-glycerol 3-phosphate + Octadecanoyl-ACP (n-C18:0ACP) → ACP + 1,2-dioctadecanoyl-sn-glycerol 3-phosphate  (cytosol)
   Genes: BT_0243 or BT_4462

100. glycerol-3-phosphate acyltransferase (C18:1), EC 2.3.1.15
   Glycerol 3-phosphate + Cis-octadec-11-enoyl-[acyl-carrier protein] (n-C18:1) → 1-octadec-11-enoyl-sn-glycerol 3-phosphate + ACP  (cytosol)

101. 1-octadec-7-enoyl-sn-glycerol 3-phosphate O-acyltransferase (n-C18:1), EC 2.3.1.51
   1-octadec-11-enoyl-sn-glycerol 3-phosphate + Cis-octadec-11-enoyl-[acyl-carrier protein] (n-C18:1) → ACP + 1,2-dioctadec-11-enoyl-sn-glycerol 3-phosphate  (cytosol)
   Genes: BT_0243 or BT_4462

102. CDP-diacylglycerol synthetase (n-C18:1), EC 2.7.7.41
   CTP C9H12N3O14P3 + H+ + 1,2-dioctadec-11-enoyl-sn-glycerol 3-phosphate → CDP-1,2-dioctadec-11-enoylglycerol + Diphosphate  (cytosol)
   Genes: BT_4006 or BT_4463

103. Phosphatidylglycerol synthase (n-C18:1), EC 2.7.8.5
   CDP-1,2-dioctadec-11-enoylglycerol + Glycerol 3-phosphate → CMP C9H12N3O8P + H+ + Phosphatidylglycerophosphate (dioctadec-11-enoyl, n-C18:1)  (cytosol)
   Genes: BT_1523 or BT_4464

104. phosphatidylglycerol phosphate phosphatase (n-C18:1), EC 3.1.3.27
   H2O + Phosphatidylglycerophosphate (dioctadec-11-enoyl, n-C18:1) → Phosphatidylglycerol (dioctadec-11-enoyl, n-C18:1) + Phosphate  (cytosol)
   Genes: BT_1525

105. Phosphatidylserine syntase (n-C18:1), EC 2.7.8.8
   CDP-1,2-dioctadec-11-enoylglycerol + ser-L → CMP C9H12N3O8P + H+ + Phosphatidylserine (dioctadec-11-enoyl, n-C18:1)  (cytosol)
   Genes: BT_2232

106. Phosphatidylserine decarboxylase (n-C18:1), EC 4.1.1.65
   H+ + Phosphatidylserine (dioctadec-11-enoyl, n-C18:1) → CO2 + Phosphatidylethanolamine (dioctadec-11-enoyl, n-C18:1)  (cytosol)
   Genes: BT_2231

107. glycerol-3-phosphate dehydrogenase (NAD), EC 1.1.1.8, 1.1.1.94
   Glycerol 3-phosphate + Nicotinamide adenine dinucleotide ⇌ Dihydroxyacetone phosphate + H+ + Nicotinamide adenine dinucleotide - reduced  (cytosol)
   Genes: BT_2123

108. Glycerophosphodiester phosphodiesterase (Glycerophosphoethanolamine), EC 3.1.4.2, 3.1.4.46
   Sn-Glycero-3-phosphoethanolamine + H2O → Ethanolamine + Glycerol 3-phosphate + H+  (cytosol)
   Genes: BT_0442 or BT_0550 or BT_0195 or BT_3162 or BT_4727

109. Glycerophosphodiester phosphodiesterase (Glycerophosphoglycerol), EC 3.1.4.46
   Glycerophosphoglycerol + H2O → Glycerol 3-phosphate + Glycerol + H+  (cytosol)
   Genes: BT_0442 or BT_0550 or BT_0195 or BT_3162 or BT_4727

Subsystem: Glycerophospholipid metabolism